filtered-Reactions.tbl (DriesClose/Validation-PaRMMoSaHN): trehalose degradation III
Organism: an organism or community that the file does not name
4 reactions and 3 genes.

1. trehalose 6-phosphate:phosphate b-D-glucosyltransferase, EC 2.4.1.216
   Phosphate + Trehalose 6-phosphate -> D-glucose-6-phosphate + beta-D-Glucose 1-phosphate  (cytosol)
   Genes: EABAIN_02355 or EABAIN_09045

2. beta-D-Glucose 1-phosphate 1,6-phosphomutase, EC 5.4.2.6
   beta-D-Glucose 1-phosphate <-> beta-D-Glucose 6-phosphate  (cytosol)
   Genes: EABAIN_02360

3. trehalose 6-phosphate:phosphate b-D-glucosyltransferase, EC 2.4.1.216
   Phosphate + Trehalose 6-phosphate -> beta-D-Glucose 1-phosphate + 6-O-phosphonato-alpha-D-glucopyranose  (cytosol)
   Genes: EABAIN_02355 or EABAIN_09045

4. trehalose 6-phosphate:phosphate beta-D-glucosyltransferase, EC 2.4.1.216
   Phosphate + Trehalose 6-phosphate -> beta-D-Glucose 1-phosphate + beta-D-Glucose 6-phosphate  (cytosol)
   Genes: EABAIN_02355 or EABAIN_09045

Genes: EABAIN_02360, EABAIN_02355, EABAIN_09045